Nicotinate and nicotinamide metabolism in Atopobium sp. UBA2090
Subsystem of 1946066.0 (lanl/friendlyNets), a genome-scale metabolic model of Atopobium sp. UBA2090. It holds 15 reactions and 14 genes.
The model file names no subsystems; reactions are grouped by the subsystem or pathway that their identifiers have in BiGG, VMH, KEGG or MetaCyc, so a group may be only a fragment of its pathway.

1. N-Ribosylnicotinamide:orthophosphate ribosyltransferase (rxn01646_c0), EC 2.4.2.1
   N-Ribosylnicotinamide + Phosphate <-> H+ + Nicotinamide + Ribose 1-phosphate  (cytosol)
   Genes: QUC03973.1 or QUC04131.1

2. Nicotinamide amidohydrolase (rxn00938_c0), EC 3.5.1.19, 3.5.1.4
   Nicotinamide + H2O -> Niacin + NH3  (cytosol)
   Genes: QUC02189.1

3. nicotinic acid mononucleotide pyrophosphorylase (rxn08981_c0), EC 2.4.2.11, 6.3.4.21
   H2O + ATP + PRPP + Niacin -> ADP + Phosphate + PPi + H+ + Nicotinate ribonucleotide  (cytosol)
   Genes: QUC02047.1

4. Nicotinate D-ribonucleotide phosphohydrolase (rxn02400_c0), EC 3.1.3.5
   Nicotinate ribonucleotide + H2O -> Nicotinate D-ribonucleoside + Phosphate  (cytosol)
   Genes: QUC03512.1

5. Nicotinate D-ribonucleoside:orthophosphate ribosyltransferase (rxn01647_c0), EC 2.4.2.1
   Phosphate + Nicotinate D-ribonucleoside <-> H+ + Niacin + Ribose 1-phosphate  (cytosol)
   Genes: QUC03973.1 or QUC04131.1

6. Nicotinate D-ribonucleotide:diphosphate phosphoribosyltransferase (rxn01265_c0), EC 2.4.2.11
   PPi + Nicotinate ribonucleotide <-> PRPP + Niacin  (cytosol)
   Genes: QUC02047.1

7. Nicotinate-nucleotide:pyrophosphate phosphoribosyltransferase (carboxylating) (rxn02402_c0), EC 2.4.2.19
   H+ + PRPP + Quinolinate -> CO2 + PPi + Nicotinate ribonucleotide  (cytosol)
   Genes: QUC02230.1

8. Nicotinamide-D-ribonucleotide amidohydrolase (rxn01669_c0), EC 3.5.1.42
   Nicotinamide ribonucleotide + H2O <-> NH3 + Nicotinate ribonucleotide  (cytosol)
   Genes: QUC02124.1

9. ATP:nicotinamide-nucleotide adenylyltransferase (rxn02155_c0), EC 2.7.7.1, 2.7.7.18
   ATP + Nicotinate ribonucleotide <-> Deamido-NAD + PPi  (cytosol)
   Genes: QUC02288.1

10. deamido-NAD+:ammonia ligase (AMP-forming) (rxn00138_c0), EC 6.3.1.5, 6.3.5.1
   ATP + NH3 + Deamido-NAD -> NAD + PPi + AMP + 2 H+  (cytosol)
   Genes: QUC05004.1

11. NAD+ phosphohydrolase (rxn00076_c0), EC 3.6.1.22, 3.6.1.9
   H2O + NAD -> AMP + 2 H+ + Nicotinamide ribonucleotide  (cytosol)
   Genes: QUC02489.1 or QUC04954.1

12. ATP:nicotinamide-nucleotide adenylyltransferase (rxn00105_c0), EC 2.7.7.1, 2.7.7.18
   ATP + Nicotinamide ribonucleotide -> NAD + PPi  (cytosol)
   Genes: QUC02288.1

13. ATP:NAD+ 2'-phosphotransferase (rxn00077_c0), EC 2.7.1.23
   ATP + NAD -> NADP + ADP + H+  (cytosol)
   Genes: QUC04599.1

14. L-aspartate:oxygen oxidoreductase (rxn00338_c0), EC 1.4.3.16
   O2 + L-Aspartate -> H2O2 + H+ + Iminoaspartate  (cytosol)
   Genes: QUC02229.1

15. glycerone phosphate:iminosuccinate alkyltransferase (cyclizing) (rxn02988_c0), EC 2.5.1.72
   Glycerone-phosphate + Iminoaspartate -> Quinolinate + 2 H2O + Phosphate  (cytosol)
   Genes: QUC02228.1